I49 (AGStecher/OMM12-Resource): 2-oxoglutarate decarboxylation to succinyl-CoA
Organism: Limosilactobacillus reuteri
9 reactions and 5 genes.

- Pyruvate + NAD + CoA => CO2 + NADH + Acetyl-CoA in the cytosol. pyruvate:NAD+ 2-oxidoreductase (CoA-acetylating) (EC 1.8.1.4, 1.6.4.3), encoded by (QQR14966_1 and QQR14967_1) or QQR14964_1 or QQR14965_1 or QQR15427_1. KEGG R00209; MetaNetX MNXR102425.
- NAD + Glycine + Tetrahydrofolate => CO2 + NADH + NH3 + 5-10-Methylenetetrahydrofolate in the cytosol. glycine synthase (EC 1.8.1.4, 1.6.4.3), encoded by QQR14964_1 or QQR15427_1. KEGG R01221; MetaNetX MNXR100330.
- NAD + Dihydrolipoamide <=> H+ + NADH + Lipoamide in the cytosol. Dihydrolipoamide:NAD+ oxidoreductase (EC 1.8.1.4, 1.6.4.3), encoded by QQR14964_1 or QQR15427_1. KEGG R01698; MetaNetX MNXR100066.
- H+ + NAD + CoA + 2-Oxoadipate => CO2 + NADH + Glutaryl-CoA in the cytosol. 2-oxoadipate dehydrogenase complex (EC 1.8.1.4, 1.6.4.3), encoded by QQR14964_1 or QQR14965_1 or QQR15427_1. KEGG R01933; MetaNetX MNXR94818.
- Dihydrolipoamide + Glutaryl-CoA <=> H+ + CoA + S-Glutaryldihydrolipoamide in the cytosol. Glutaryl-CoA:dihydrolipoamide S-succinyltransferase (EC 2.3.1.61), encoded by QQR14965_1.
- NAD + Dihydrolipolprotein <=> H+ + NADH + Lipoylprotein in the cytosol. dihydrolipoylprotein:NAD+ oxidoreductase (EC 1.8.1.4, 1.6.4.3), encoded by QQR14964_1 or QQR15427_1. KEGG R03815; MetaNetX MNXR100069.
- NAD + 2-Oxoglutarate + CoA => CO2 + NADH + Succinyl-CoA in the cytosol. 2-Oxoglutarate dehydrogenase complex (EC 1.8.1.4, 1.6.4.3), encoded by QQR14964_1 or QQR14965_1 or QQR15427_1. KEGG R08549; MetaNetX MNXR95655.
- Succinyl-CoA + Dihydrolipoamide <=> CoA + S-Succinyldihydrolipoamide in the cytosol. succinyl-CoA:enzyme N6-(dihydrolipoyl)lysine S-succinyltransferase (EC 2.3.1.61), encoded by QQR14965_1.
- NAD + Dihydrolipoamide-E <=> H+ + NADH + Enzyme N6-(lipoyl)lysine in the cytosol. enzyme N6-(dihydrolipoyl)lysine:NAD+ oxidoreductase (EC 1.8.1.4, 1.6.4.3), encoded by QQR14964_1 or QQR15427_1.